A KEGG organism pathway
Organism: Rhizobium sp. N731 (Prokaryotes > Bacteria > Alphaproteobacteria > Rhizobium)
Projected from a reference pathway through KEGG orthologs, so not all of it need apply to this organism.

[Genes]
- mutS (AMK02_CH00406): DNA mismatch repair protein MutS [K03555]
- mutL (AMK02_CH00887): DNA mismatch repair protein MutL [K03572]
- AMK02_CH00607: DNA helicase UvrD-like protein [K03657; EC 5.6.2.4]
- uvrD (AMK02_CH02914): DNA helicase II [K03657; EC 5.6.2.4]
- xseA (AMK02_CH00288): exodeoxyribonuclease 7 large subunit [K03601; EC 3.1.11.6]
- xseB (AMK02_CH00959): exodeoxyribonuclease 7 small subunit [K03602; EC 3.1.11.6]
- recJ (AMK02_CH01945): single-stranded-DNA-specific exonuclease [K07462; EC 3.1.-.-]
- ssb (AMK02_CH02169): single-stranded DNA-binding protein Ssb [K03111]
- dnaE1 (AMK02_CH01664): DNA polymerase III subunit alpha [K02337; EC 2.7.7.7]
- dnaN (AMK02_CH00332): DNA polymerase III subunit beta [K02338; EC 2.7.7.7]
- dnaX (AMK02_CH00130): DNA polymerase III subunit gamma/tau [K02343; EC 2.7.7.7]
- AMK02_CH04254: DNA polymerase III delta subunit protein [K02340; EC 2.7.7.7]
- holB (AMK02_CH02226): DNA polymerase III delta' subunit [K02341; EC 2.7.7.7]
- dnaQ (AMK02_CH00005): DNA polymerase III subunit epsilon [K02342; EC 2.7.7.7]
- AMK02_CH02928: exonuclease RNase T/DNA polymerase III protein [K02342; EC 2.7.7.7]
- AMK02_PE00425: DNA polymerase III subunit epsilon protein [K02342; EC 2.7.7.7]
- AMK02_CH01513: DNA polymerase III chi subunit HolC protein [K02339; EC 2.7.7.7]
- ligA (AMK02_CH02930): DNA ligase (NAD(+)) [K01972; EC 6.5.1.2]

This pathway is Mismatch repair - Rhizobium sp. N731.
KEGG pathway rhx03430
Class: Genetic Information Processing > Replication and repair
